One subsystem of Clostridium difficile R20291 (cgj-tang/MAMBO_MCMC_run), a genome-scale metabolic model of Clostridioides difficile R20291: 3 reactions and 1 gene.
The model file names no subsystems; reactions are grouped by the subsystem or pathway that their identifiers have in BiGG, VMH, KEGG or MetaCyc, so a group may be only a fragment of its pathway.

- Allantoin [extracellular] + H+ [extracellular] <=> Allantoin [cytosol] + H+ [cytosol]. Allatoin transport in via proton symport, encoded by 645463.20.peg.1742.
- Glycine + 2 H+ + NADH + phosphate => Acetyl phosphate + H2O + NAD+ + Ammonium in the cytosol. Glycine reductase (EC 1.21.4.2), no gene assigned.
- ATP + IDP(3-) <=> ADP + ITP(3-) in the cytosol. nucleoside-diphosphate kinase (ATP:IDP) (EC 2.7.4.6), no gene assigned.

Subsystem: Purine metabolism